Lactobacillus iners ATCC 55195 (Tjmoutinho/Lactobacillus): Glutathione metabolism
Organism: Lactobacillus iners ATCC 55195
3 reactions and 3 genes.
The model file names no subsystems; reactions are grouped by the subsystem or pathway that their identifiers have in BiGG, VMH, KEGG or MetaCyc, so a group may be only a fragment of its pathway.

reaction | equation | compartment | EC | gene rule | PMID
rxn00650_c: L-cysteinylglycine dipeptidase | H2O + Cys-Gly <=> Glycine + L-Cysteine | cytosol | 3.4.11.1, 3.4.11.2, 3.4.11.23 | 888801_._3_._peg_._1024 or 888801_._3_._peg_._756 | -
rxn00350_c: glutathione gamma-glutamylaminopeptidase | L-Glutamate + Cys-Gly => H2O + GSH | cytosol | 2.3.2.2, 3.4.19.13 | - | -
rxn06060_c: Thiosulfate:thiol sulfurtransferase | 2 GSH + H2S2O3 <=> H+ + Sulfite + Oxidized glutathione + H2S | cytosol | 2.8.1.3 | 888801_._3_._peg_._747 | -

Genes: 888801_._3_._peg_._1024, 888801_._3_._peg_._756, 888801_._3_._peg_._747